Selenocompound metabolism in Streptococcus sp. FDAARGOS_520
Subsystem of 2420308.3 (emmamglass/Bacterial_Pathogens_GENRE_Database), a genome-scale metabolic model of Streptococcus sp. FDAARGOS_520. It holds 8 reactions and 23 genes.
The model file names no subsystems; reactions are grouped by the subsystem or pathway that their identifiers have in BiGG, VMH, KEGG or MetaCyc, so a group may be only a fragment of its pathway.
Gene identifiers with a prefix, such as mkn:MKAN_27165, appear to be sequence matches in KEGG and can belong to other species.

- Selenite + 3 NADPH + 4 H+ ⇌ Selenide + 3 H2O + 3 NADP in the cytosol. Hydrogen selenide:NADP+ oxidoreductase (EC 1.8.1.-, 1.8.1.9), encoded by mkn:MKAN_27165 or taci:TDSAC_0959 or bprc:D521_1445 or mcl:MCCL_1130 or sag:SAG0294 or mhad:B586_16720.
- Selenocysteine + AH2 ⇌ L-Alanine + Selenide + A in the cytosol. CHLREDRAFT_179884 aminotransferase-like protein [SP:A8JGE3_CHLRE] (EC 4.4.1.16), encoded by sag:SAG0143 or cuj:CUL131002_1183c or rhj:HZY79_11435 or rvi:RVIR1_05940.
- H2O + ATP + Selenide ⇌ Selenophosphate + Phosphate + AMP + H+ in the cytosol. Selenide,Water Dikinase (EC 2.7.9.3), encoded by lep:Lepto7376_0714.
- Methylselenic acid + 2 NADPH + 3 H+ ⇌ Methaneselenol + 2 H2O + 2 NADP in the cytosol. methaneselenol:NADP+ oxidoreductase (EC 1.8.1.9), encoded by mkn:MKAN_27165 or taci:TDSAC_0959 or bprc:D521_1445 or mcl:MCCL_1130 or sag:SAG0294 or mhad:B586_16720.
- Selenate + ATP ⇌ PPi + Adenylylselenate in the cytosol. ATP:selenate adenylyltransferase (EC 2.7.7.4), encoded by gur:Gura_3828 or fer:FNB15_04195 or mym:A176_004709 or cfm:BJL90_12025 or rpd:RPD_1153 or xau:Xaut_1400.
- Selenocystathionine + H2O ⇌ NH3 + Pyruvate + Selenohomocysteine in the cytosol. Selenocystathionine L-homocysteine-lyase (deaminating) (EC 4.4.1.8), encoded by fia:NA23_01565 or sag:SAG1587.
- Selenohomocysteine + 5-Methyltetrahydropteroyltri-L-glutamate ⇌ Selenomethionine + Tetrahydropteroyltri-L-glutamate in the cytosol. 5-methyltetrahydropteroyltri-L-glutamate:L-selenohomocysteine Se-methyltransferase (EC 2.1.1.13, 2.1.1.14), encoded by sag:SAG2049 or sagr:SAIL_20510 or daa:AKL17_2636.
- ATP + 2 H+ + Selenomethionine + tRNA(Met) ⇌ Selenomethionyl-tRNA(Met) + PPi + AMP in the cytosol. Selenomethionine:tRNAMet ligase (AMP-forming) (EC 6.1.1.10), encoded by sag:SAG1557.

Genes: mkn:MKAN_27165, taci:TDSAC_0959, bprc:D521_1445, mcl:MCCL_1130, sag:SAG0294, mhad:B586_16720, gur:Gura_3828, fer:FNB15_04195, mym:A176_004709, cfm:BJL90_12025, rpd:RPD_1153, xau:Xaut_1400, sag:SAG0143, cuj:CUL131002_1183c, rhj:HZY79_11435, rvi:RVIR1_05940, lep:Lepto7376_0714, sag:SAG2049, sagr:SAIL_20510, daa:AKL17_2636, fia:NA23_01565, sag:SAG1587, sag:SAG1557